# De Novo Triacylglycerol Biosynthesis TG(16:0/22:0/24:0) (SMP0017718, PW018593)

Organism: Homo sapiens
Category: Metabolite Pathway / Metabolic

## Summary
A triglyceride (TG, triacylglycerol, TAG, or triacylglyceride) is an ester derived from glycerol and three fatty acids. Triglycerides are the main constituents of body fat in humans and other animals, as well as vegetable fat. They are also present in the blood to enable the bidirectional transference of adipose fat and blood glucose from the liver, and are a major component of human skin oils. (Wikipedia) De novo biosynthesis of triglycerides is also known as the phosphatidic acid pathway, and it is mainly associated with the liver and adipose tissue. All membrane-localized enzymes are coloured dark green in the image. First, dihydroxyacetone phosphate (or glycerone phosphate) from glycolysis is used by the cytosolic enzyme glycerol-3-phosphate dehydrogenase [NAD(+)] to synthesize sn-glycerol 3-phosphate. Second, the mitochondrial outer membrane enzyme glycerol-3-phosphate acyltransferase esterifies an acyl-group to the sn-1 position of sn-glycerol 3-phosphate to form 1-acyl-sn-glycerol 3-phosphate (lysophosphatidic acid or LPA). The next three steps are localized to the endoplasmic reticulum membrane. The enzyme 1-acyl-sn-glycerol-3-phosphate acyltransferase converts LPA into phosphatidic acid (1,2-diacyl-sn-glycerol 3-phosphate) by esterifying an acyl-group to the sn-2 position of the glycerol backbone. Next, magnesium-dependent phosphatidate phosphatase catalyzes the conversion of phosphatidic acid into diacylglycerol. Last, the enzyme diacylglycerol O-acyltransferase synthesizes triacylglycerol from diacylglycerol and a fatty acyl-CoA.

## Reactions
1. NADH + Dihydroxyacetone phosphate + Hydrogen Ion => NAD + Glycerol 3-phosphate; catalyst: Glycerol-3-phosphate dehydrogenase [NAD(+)], cytoplasmic (GPD1)
2. Palmityl-CoA + Glycerol 3-phosphate => Coenzyme A + LPA(16:0/0:0); catalyst: Glycerol-3-phosphate acyltransferase 1, mitochondrial (GPAM)
3. Docosanoyl-CoA + LPA(16:0/0:0) => Coenzyme A + PA(16:0/22:0); catalyst: 1-acyl-sn-glycerol-3-phosphate acyltransferase alpha (AGPAT1)
4. Water + PA(16:0/22:0) => DG(16:0/22:0/0:0) + Phosphate; catalyst: Phosphatidate phosphatase LPIN1 (LPIN1)
5. Tetracosanoyl-CoA + DG(16:0/22:0/0:0) => Coenzyme A + TG(16:0/22:0/24:0); catalyst: Diacylglycerol O-acyltransferase 1 (DGAT1)

## Linked pathways
Glycolysis via Dihydroxyacetone phosphate

## Proteins
Glycerol-3-phosphate acyltransferase 1, mitochondrial (GPAM, Q9HCL2); Glycerol-3-phosphate dehydrogenase [NAD(+)], cytoplasmic (GPD1, P21695); 1-acyl-sn-glycerol-3-phosphate acyltransferase alpha (AGPAT1, Q99943); Diacylglycerol O-acyltransferase 1 (DGAT1, O75907); Phosphatidate phosphatase LPIN1 (LPIN1, Q14693)

## Metabolites
Coenzyme A; DG(16:0/22:0/0:0); Dihydroxyacetone phosphate; Docosanoyl-CoA; Glycerol 3-phosphate; Hydrogen Ion; LPA(16:0/0:0); NAD; NADH; PA(16:0/22:0); Palmityl-CoA; Phosphate; TG(16:0/22:0/24:0); Tetracosanoyl-CoA; Water

## References
PMID 18238778, PMID 21873652, PMID 16214399, PMID 8944226, PMID 24549054, PMID 7772607, PMID 14702039, PMID 17974005